Bacteroides caccae ATCC 43185 (hariszaf/metabolic_toy_model): Fatty acid oxidation
Organism: Bacteroides caccae ATCC 43185
3 reactions and 6 genes.

1. Acetyl Coenzyme A Carboxylase, EC 6.4.1.2
   Acetyl-CoA + ATP + Bicarbonate → ADP + H+ + Malonyl-CoA + phosphate  (cytoplasm)
   Genes: 411901.7.peg.2274 or 411901.7.peg.3473

2. Malonyl Coenzyme A-Acp Transacylase, EC 2.3.1.-, 2.3.1.0, 2.3.1.39
   acyl carrier protein + Malonyl-CoA ⇌ CoA + Malonyl-[acyl-carrier protein]  (cytoplasm)
   Genes: 411901.7.peg.611

3. Acetyl Coenzyme A Acp Transacylase, EC 2.3.1.-, 2.3.1.179, 2.3.1.180
   acyl carrier protein + Acetyl-CoA ⇌ Acetyl-ACP + CoA  (cytoplasm)
   Genes: (411901.7.peg.1444 and 411901.7.peg.3146) or (411901.7.peg.1444 and 411901.7.peg.898)